Geobacter_sulfurreducens_PCA_SEED_model (yw595/SEED): TCA Cycle
Organism: Geobacter sulfurreducens PCA
15 reactions and 24 genes.

- NAD + L-Malate ⇌ NADH + Oxaloacetate + H+ in the cytosol. (S)-malate:NAD+ oxidoreductase (EC 1.1.1.299, 1.1.1.37), encoded by peg.1455.
- H2O + Acetyl-CoA + Oxaloacetate → CoA + H+ + Citrate in the cytosol. Citrate oxaloacetate-lyase ((pro-3S)-CH2COO- -> acetyl-CoA) (EC 2.3.3.3), encoded by peg.1097.
- Citrate ⇌ Isocitrate in the cytosol. citrate hydro-lyase (EC 4.2.1.3), encoded by (peg.1649 and peg.2429) or (peg.1649 and peg.841).
- NADP + Isocitrate ⇌ NADPH + H+ + Oxalosuccinate in the cytosol. Isocitrate:NADP+ oxidoreductase (decarboxylating) (EC 1.1.1.42), encoded by peg.1454.
- H+ + Oxalosuccinate → CO2 + 2-Oxoglutarate in the cytosol. Oxalosuccinate:NADP+ oxidoreductase (decarboxylating) (EC 1.1.1.42), encoded by peg.1454.
- CO2 + H+ + Succinyl-CoA + Reducedferredoxin ⇌ CoA + 2-Oxoglutarate + Oxidizedferredoxin in the cytosol. 2-oxoglutarate synthase (rev) (EC 1.2.7.3), encoded by (peg.1456 and peg.1457 and peg.1458 and peg.1459) or (peg.1846 and peg.1847 and peg.1848 and peg.1849).
- 2-Oxoglutarate + TPP + H+ → CO2 + 3-Carboxy-1-hydroxypropyl-ThPP in the cytosol. 2-Oxoglutarate:Thiamin diphosphate 2-oxidoreductase(decarboxylating (EC 1.2.4.2), encoded by peg.2433.
- Lipoamide + 3-Carboxy-1-hydroxypropyl-ThPP ⇌ TPP + S-Succinyldihydrolipoamide in the cytosol. 3-Carboxy-1-hydroxypropyl-ThPP:lipoamde (EC 1.2.4.2), encoded by peg.2433.
- Succinyl-CoA + Dihydrolipoamide ⇌ CoA + S-Succinyldihydrolipoamide in the cytosol. succinyl-CoA:enzyme N6-(dihydrolipoyl)lysine S-succinyltransferase (EC 2.3.1.61), encoded by peg.2432.
- Isocitrate ⇌ H2O + cis-Aconitate in the cytosol. isocitrate hydro-lyase (EC 4.2.1.3), encoded by (peg.1649) or (peg.2429) or (peg.841).
- Citrate ⇌ H2O + cis-Aconitate in the cytosol. citrate hydro-lyase (EC 4.2.1.3), encoded by (peg.1649) or (peg.2429) or (peg.841).
- L-Malate ⇌ H2O + Fumarate in the cytosol. (S)-Malate hydro-lyase (EC 4.2.1.2), encoded by (peg.476) or (peg.986).
- FAD + Succinate ⇌ Fumarate + FADH2 in the cytosol. Succinate:(acceptor) oxidoreductase (EC 1.3.99.1), encoded by peg.1168 and peg.1169.
- ATP + CoA + Succinate ⇌ ADP + Phosphate + Succinyl-CoA in the cytosol. Succinate:CoA ligase (ADP-forming) (EC 6.2.1.5), encoded by peg.1049 and peg.1050.
- NAD + Dihydrolipoamide ⇌ NADH + H+ + Lipoamide in the cytosol. Dihydrolipoamide:NAD+ oxidoreductase (EC 1.8.1.4), encoded by (peg.2430) or (peg.2572).

Genes: peg.1454, peg.1649, peg.2429, peg.841, peg.1455, peg.476, peg.986, peg.1456, peg.1457, peg.1458, peg.1459, peg.1846, peg.1847, peg.1848, peg.1849, peg.1097, peg.1049, peg.1050, peg.2430, peg.2572, peg.1168, peg.1169, peg.2432, peg.2433